MegaModel for ASV00071;seqs=462564;samples=479 from 1 members (ModelSEED/MicrobiomeNotebooks): Cell wall biosynthesis
Organism: Coprococcus comes ATCC 27758
7 reactions and 6 genes.
The model file names no subsystems; reactions are grouped by the subsystem or pathway that their identifiers have in BiGG, VMH, KEGG or MetaCyc, so a group may be only a fragment of its pathway.

reaction | equation | compartment | EC | gene rule | PMID
HDG3PACT: Hexadecanoyl(palmitoyl)-glycerol-3-phosphate O-acyltransferase | Glycerol 3-phosphate + fa6coa,Iso-C16:0 CoA Isohexadecanoyl-CoA <-> 1-hexadecanoyl-sn-glycerol 3-phosphate + CoA | cytosol | - | 470146.3.peg.1682 and 470146.3.peg.1683 and 470146.3.peg.2937 | -
PEPGLY: Peptidoglycan subunit synthesis | Peptidoglycan polymer (n-1 subunits) + H+ + Undecaprenyl-diphospho-N-acetylmuramoyl-(N-acetylglucosamine)-L-ala-D-glu-meso-2,6-diaminopimeloyl-D-ala-D-ala -> Peptidoglycan polymer (n subunits) + Undecaprenyl diphosphate + CO2 | cytosol | - | 470146.3.peg.2699 | -
TDG3PACT: Tetradecanoyl-CoA(myristoyl)-glycerol-3-phosphate O-acyltransferase | Glycerol 3-phosphate + Tetradecanoyl-CoA (n-C14:0CoA) <-> 1-tetradecanoyl-sn-glycerol 3-phosphate + CoA | cytosol | - | 470146.3.peg.1682 and 470146.3.peg.1683 and 470146.3.peg.2937 | -
TECA4S: Minor teichoic acid synthesis (n=30) | 30 UDP-N-acetyl-D-galactosamine(2-) + 30 UDPglucose + H2O <-> minor teichoic acid (acetylgalactosamine glucose phosphate, n=30) + 30 UDP + 30 UMP | cytosol | - | - | -
TECAAE: Teichoic acid D-alanine substituted export | Prenol-45n teichoic acid-alanine substituted + Peptidoglycan polymer (n-1 subunits) <-> glycerol teichoic acid (n=45), linked, D-ala substituted + Undecaprenyl phosphate | cytosol | - | 470146.3.peg.2766 or 470146.3.peg.588 | -
TECAGE: Teichoic acid glucose substituted export | Prenol-45n teichoic acid-glucose substituted + Peptidoglycan polymer (n-1 subunits) <-> glycerol teichoic acid (n=45), linked, glucose substituted + Undecaprenyl phosphate | cytosol | - | 470146.3.peg.2766 or 470146.3.peg.588 | -
TECAUE: Teichoic acid unsubstituted export | Prenol-45n teichoic acid + Peptidoglycan polymer (n-1 subunits) <-> glycerol teichoic acid (n=45), linked, unsubstituted + Undecaprenyl phosphate | cytosol | - | 470146.3.peg.2766 or 470146.3.peg.588 | -

Genes: 470146.3.peg.1682, 470146.3.peg.1683, 470146.3.peg.2937, 470146.3.peg.2699, 470146.3.peg.2766, 470146.3.peg.588